Reactions with no subsystem in an organism or community that the file does not name (part 95 of 112)
Subsystem of modelKMX_HSA (edkerk/pcSecYeastSpecies), a genome-scale metabolic model of an organism or community that the file does not name. It holds 17131 reactions and 738 genes.

- 741 ATP + 1482 H2O + 741 GTP + 33 Val-tRNA(Val) + 24 Ile-tRNA(Ile) + 34 Leu-tRNA(Leu) + Trp-tRNA(Trp) + 5 Met-tRNA(Met) + 4 Cys-tRNA(Cys) + 5 His-tRNA(His) + 11 Tyr-tRNA(Tyr) + 34 Ala-tRNA(Ala) + 14 Asn-tRNA(Asn) + 14 Gln-tRNA(Gln) + 31 Gly-tRNA(Gly) + 25 Lys-tRNA(Lys) + 9 Phe-tRNA(Phe) + 16 Pro-tRNA(Pro) + 21 Ser-tRNA(Ser) + 24 Thr-tRNA(Thr) + 21 Asp-tRNA(Asp) + 19 s_0428 + 25 s_0748 → 1482 H+ + 741 ADP + 1482 phosphate + 741 GDP + 33 tRNA(Val), cytoplasmic + 24 tRNA(Ile), cytoplasmic + 34 tRNA(Leu), cytoplasmic + tRNA(Trp), cytoplasmic + 5 tRNA(Met), cytoplasmic + 4 tRNA(Cys), cytoplasmic + 5 tRNA(His), cytoplasmic + 11 tRNA(Tyr), cytoplasmic + 34 tRNA(Ala), cytoplasmic + 14 tRNA(Asn), cytoplasmic + 14 tRNA(Gln), cytoplasmic + 31 tRNA(Gly), cytoplasmic + 25 tRNA(Lys), cytoplasmic + 9 tRNA(Phe), cytoplasmic + 16 tRNA(Pro), cytoplasmic + 21 tRNA(Ser), cytoplasmic + 24 tRNA(Thr), cytoplasmic + 21 tRNA(Asp), cytoplasmic + KLMA 80130 peptide + 19 s_1583 + 25 s_1591 in the cytoplasm. r_KLMA_80130_peptide_translation, no gene assigned.
- 725 ATP + 1450 H2O + 725 GTP + 31 Val-tRNA(Val) + 27 Ile-tRNA(Ile) + 29 Leu-tRNA(Leu) + 2 Trp-tRNA(Trp) + 9 Met-tRNA(Met) + Cys-tRNA(Cys) + 7 His-tRNA(His) + 8 Tyr-tRNA(Tyr) + 31 Ala-tRNA(Ala) + 22 Asn-tRNA(Asn) + 9 Gln-tRNA(Gln) + 32 Gly-tRNA(Gly) + 29 Lys-tRNA(Lys) + 13 Phe-tRNA(Phe) + 13 Pro-tRNA(Pro) + 26 Ser-tRNA(Ser) + 20 Thr-tRNA(Thr) + 18 Asp-tRNA(Asp) + 13 s_0428 + 22 s_0748 → 1450 H+ + 725 ADP + 1450 phosphate + 725 GDP + 31 tRNA(Val), cytoplasmic + 27 tRNA(Ile), cytoplasmic + 29 tRNA(Leu), cytoplasmic + 2 tRNA(Trp), cytoplasmic + 9 tRNA(Met), cytoplasmic + tRNA(Cys), cytoplasmic + 7 tRNA(His), cytoplasmic + 8 tRNA(Tyr), cytoplasmic + 31 tRNA(Ala), cytoplasmic + 22 tRNA(Asn), cytoplasmic + 9 tRNA(Gln), cytoplasmic + 32 tRNA(Gly), cytoplasmic + 29 tRNA(Lys), cytoplasmic + 13 tRNA(Phe), cytoplasmic + 13 tRNA(Pro), cytoplasmic + 26 tRNA(Ser), cytoplasmic + 20 tRNA(Thr), cytoplasmic + 18 tRNA(Asp), cytoplasmic + KLMA 80139 peptide + 13 s_1583 + 22 s_1591 in the cytoplasm. r_KLMA_80139_peptide_translation, no gene assigned.
- 437 ATP + 874 H2O + 437 GTP + 16 Val-tRNA(Val) + 11 Ile-tRNA(Ile) + 26 Leu-tRNA(Leu) + Trp-tRNA(Trp) + 5 Met-tRNA(Met) + 7 Cys-tRNA(Cys) + 8 His-tRNA(His) + 6 Tyr-tRNA(Tyr) + 10 Ala-tRNA(Ala) + 18 Asn-tRNA(Asn) + 11 Gln-tRNA(Gln) + 10 Gly-tRNA(Gly) + 17 Lys-tRNA(Lys) + 8 Phe-tRNA(Phe) + 8 Pro-tRNA(Pro) + 15 Ser-tRNA(Ser) + 10 Thr-tRNA(Thr) + 14 Asp-tRNA(Asp) + 4 s_0428 + 13 s_0748 → 874 H+ + 437 ADP + 874 phosphate + 437 GDP + 16 tRNA(Val), cytoplasmic + 11 tRNA(Ile), cytoplasmic + 26 tRNA(Leu), cytoplasmic + tRNA(Trp), cytoplasmic + 5 tRNA(Met), cytoplasmic + 7 tRNA(Cys), cytoplasmic + 8 tRNA(His), cytoplasmic + 6 tRNA(Tyr), cytoplasmic + 10 tRNA(Ala), cytoplasmic + 18 tRNA(Asn), cytoplasmic + 11 tRNA(Gln), cytoplasmic + 10 tRNA(Gly), cytoplasmic + 17 tRNA(Lys), cytoplasmic + 8 tRNA(Phe), cytoplasmic + 8 tRNA(Pro), cytoplasmic + 15 tRNA(Ser), cytoplasmic + 10 tRNA(Thr), cytoplasmic + 14 tRNA(Asp), cytoplasmic + KLMA 80142 peptide + 4 s_1583 + 13 s_1591 in the cytoplasm. r_KLMA_80142_peptide_translation, no gene assigned.
- 1313 ATP + 2626 H2O + 1313 GTP + 42 Val-tRNA(Val) + 36 Ile-tRNA(Ile) + 58 Leu-tRNA(Leu) + 14 Trp-tRNA(Trp) + 8 Met-tRNA(Met) + 8 Cys-tRNA(Cys) + 15 His-tRNA(His) + 22 Tyr-tRNA(Tyr) + 47 Ala-tRNA(Ala) + 28 Asn-tRNA(Asn) + 23 Gln-tRNA(Gln) + 28 Gly-tRNA(Gly) + 41 Lys-tRNA(Lys) + 44 Phe-tRNA(Phe) + 35 Pro-tRNA(Pro) + 55 Ser-tRNA(Ser) + 42 Thr-tRNA(Thr) + 44 Asp-tRNA(Asp) + 25 s_0428 + 41 s_0748 → 2626 H+ + 1313 ADP + 2626 phosphate + 1313 GDP + 42 tRNA(Val), cytoplasmic + 36 tRNA(Ile), cytoplasmic + 58 tRNA(Leu), cytoplasmic + 14 tRNA(Trp), cytoplasmic + 8 tRNA(Met), cytoplasmic + 8 tRNA(Cys), cytoplasmic + 15 tRNA(His), cytoplasmic + 22 tRNA(Tyr), cytoplasmic + 47 tRNA(Ala), cytoplasmic + 28 tRNA(Asn), cytoplasmic + 23 tRNA(Gln), cytoplasmic + 28 tRNA(Gly), cytoplasmic + 41 tRNA(Lys), cytoplasmic + 44 tRNA(Phe), cytoplasmic + 35 tRNA(Pro), cytoplasmic + 55 tRNA(Ser), cytoplasmic + 42 tRNA(Thr), cytoplasmic + 44 tRNA(Asp), cytoplasmic + KLMA 80149 peptide + 25 s_1583 + 41 s_1591 in the cytoplasm. r_KLMA_80149_peptide_translation, no gene assigned.
- 1143 ATP + 2286 H2O + 1143 GTP + 30 Val-tRNA(Val) + 48 Ile-tRNA(Ile) + 58 Leu-tRNA(Leu) + 12 Trp-tRNA(Trp) + 11 Met-tRNA(Met) + 7 Cys-tRNA(Cys) + 8 His-tRNA(His) + 24 Tyr-tRNA(Tyr) + 30 Ala-tRNA(Ala) + 34 Asn-tRNA(Asn) + 9 Gln-tRNA(Gln) + 27 Gly-tRNA(Gly) + 48 Lys-tRNA(Lys) + 37 Phe-tRNA(Phe) + 22 Pro-tRNA(Pro) + 51 Ser-tRNA(Ser) + 27 Thr-tRNA(Thr) + 31 Asp-tRNA(Asp) + 28 s_0428 + 29 s_0748 → 2286 H+ + 1143 ADP + 2286 phosphate + 1143 GDP + 30 tRNA(Val), cytoplasmic + 48 tRNA(Ile), cytoplasmic + 58 tRNA(Leu), cytoplasmic + 12 tRNA(Trp), cytoplasmic + 11 tRNA(Met), cytoplasmic + 7 tRNA(Cys), cytoplasmic + 8 tRNA(His), cytoplasmic + 24 tRNA(Tyr), cytoplasmic + 30 tRNA(Ala), cytoplasmic + 34 tRNA(Asn), cytoplasmic + 9 tRNA(Gln), cytoplasmic + 27 tRNA(Gly), cytoplasmic + 48 tRNA(Lys), cytoplasmic + 37 tRNA(Phe), cytoplasmic + 22 tRNA(Pro), cytoplasmic + 51 tRNA(Ser), cytoplasmic + 27 tRNA(Thr), cytoplasmic + 31 tRNA(Asp), cytoplasmic + KLMA 80151 peptide + 28 s_1583 + 29 s_1591 in the cytoplasm. r_KLMA_80151_peptide_translation, no gene assigned.
- 1113 ATP + 2226 H2O + 1113 GTP + 19 Val-tRNA(Val) + 34 Ile-tRNA(Ile) + 49 Leu-tRNA(Leu) + 12 Trp-tRNA(Trp) + 15 Met-tRNA(Met) + 3 Cys-tRNA(Cys) + 13 His-tRNA(His) + 28 Tyr-tRNA(Tyr) + 32 Ala-tRNA(Ala) + 22 Asn-tRNA(Asn) + 15 Gln-tRNA(Gln) + 48 Gly-tRNA(Gly) + 41 Lys-tRNA(Lys) + 29 Phe-tRNA(Phe) + 35 Pro-tRNA(Pro) + 25 Ser-tRNA(Ser) + 36 Thr-tRNA(Thr) + 39 Asp-tRNA(Asp) + 19 s_0428 + 42 s_0748 → 2226 H+ + 1113 ADP + 2226 phosphate + 1113 GDP + 19 tRNA(Val), cytoplasmic + 34 tRNA(Ile), cytoplasmic + 49 tRNA(Leu), cytoplasmic + 12 tRNA(Trp), cytoplasmic + 15 tRNA(Met), cytoplasmic + 3 tRNA(Cys), cytoplasmic + 13 tRNA(His), cytoplasmic + 28 tRNA(Tyr), cytoplasmic + 32 tRNA(Ala), cytoplasmic + 22 tRNA(Asn), cytoplasmic + 15 tRNA(Gln), cytoplasmic + 48 tRNA(Gly), cytoplasmic + 41 tRNA(Lys), cytoplasmic + 29 tRNA(Phe), cytoplasmic + 35 tRNA(Pro), cytoplasmic + 25 tRNA(Ser), cytoplasmic + 36 tRNA(Thr), cytoplasmic + 39 tRNA(Asp), cytoplasmic + KLMA 80153 peptide + 19 s_1583 + 42 s_1591 in the cytoplasm. r_KLMA_80153_peptide_translation, no gene assigned.
- 303 ATP + 606 H2O + 303 GTP + 10 Val-tRNA(Val) + 8 Ile-tRNA(Ile) + 12 Leu-tRNA(Leu) + 6 Trp-tRNA(Trp) + 3 Met-tRNA(Met) + His-tRNA(His) + 5 Tyr-tRNA(Tyr) + 18 Ala-tRNA(Ala) + 3 Asn-tRNA(Asn) + 10 Gln-tRNA(Gln) + 10 Gly-tRNA(Gly) + 12 Lys-tRNA(Lys) + 2 Phe-tRNA(Phe) + 9 Pro-tRNA(Pro) + 14 Ser-tRNA(Ser) + 5 Thr-tRNA(Thr) + 6 Asp-tRNA(Asp) + 9 s_0428 + 8 s_0748 → 606 H+ + 303 ADP + 606 phosphate + 303 GDP + 10 tRNA(Val), cytoplasmic + 8 tRNA(Ile), cytoplasmic + 12 tRNA(Leu), cytoplasmic + 6 tRNA(Trp), cytoplasmic + 3 tRNA(Met), cytoplasmic + tRNA(His), cytoplasmic + 5 tRNA(Tyr), cytoplasmic + 18 tRNA(Ala), cytoplasmic + 3 tRNA(Asn), cytoplasmic + 10 tRNA(Gln), cytoplasmic + 10 tRNA(Gly), cytoplasmic + 12 tRNA(Lys), cytoplasmic + 2 tRNA(Phe), cytoplasmic + 9 tRNA(Pro), cytoplasmic + 14 tRNA(Ser), cytoplasmic + 5 tRNA(Thr), cytoplasmic + 6 tRNA(Asp), cytoplasmic + KLMA 80159 peptide + 9 s_1583 + 8 s_1591 in the cytoplasm. r_KLMA_80159_peptide_translation, no gene assigned.
- 781 ATP + 1562 H2O + 781 GTP + 23 Val-tRNA(Val) + 31 Ile-tRNA(Ile) + 46 Leu-tRNA(Leu) + Trp-tRNA(Trp) + 6 Met-tRNA(Met) + 6 Cys-tRNA(Cys) + 4 His-tRNA(His) + 16 Tyr-tRNA(Tyr) + 22 Ala-tRNA(Ala) + 23 Asn-tRNA(Asn) + 12 Gln-tRNA(Gln) + 21 Gly-tRNA(Gly) + 27 Lys-tRNA(Lys) + 11 Phe-tRNA(Phe) + 19 Pro-tRNA(Pro) + 23 Ser-tRNA(Ser) + 25 Thr-tRNA(Thr) + 25 Asp-tRNA(Asp) + 19 s_0428 + 30 s_0748 → 1562 H+ + 781 ADP + 1562 phosphate + 781 GDP + 23 tRNA(Val), cytoplasmic + 31 tRNA(Ile), cytoplasmic + 46 tRNA(Leu), cytoplasmic + tRNA(Trp), cytoplasmic + 6 tRNA(Met), cytoplasmic + 6 tRNA(Cys), cytoplasmic + 4 tRNA(His), cytoplasmic + 16 tRNA(Tyr), cytoplasmic + 22 tRNA(Ala), cytoplasmic + 23 tRNA(Asn), cytoplasmic + 12 tRNA(Gln), cytoplasmic + 21 tRNA(Gly), cytoplasmic + 27 tRNA(Lys), cytoplasmic + 11 tRNA(Phe), cytoplasmic + 19 tRNA(Pro), cytoplasmic + 23 tRNA(Ser), cytoplasmic + 25 tRNA(Thr), cytoplasmic + 25 tRNA(Asp), cytoplasmic + KLMA 80165 peptide + 19 s_1583 + 30 s_1591 in the cytoplasm. r_KLMA_80165_peptide_translation, no gene assigned.
- 1099 ATP + 2198 H2O + 1099 GTP + 39 Val-tRNA(Val) + 44 Ile-tRNA(Ile) + 55 Leu-tRNA(Leu) + 8 Trp-tRNA(Trp) + 20 Met-tRNA(Met) + 12 Cys-tRNA(Cys) + His-tRNA(His) + 24 Tyr-tRNA(Tyr) + 44 Ala-tRNA(Ala) + 17 Asn-tRNA(Asn) + 15 Gln-tRNA(Gln) + 45 Gly-tRNA(Gly) + 30 Lys-tRNA(Lys) + 34 Phe-tRNA(Phe) + 19 Pro-tRNA(Pro) + 48 Ser-tRNA(Ser) + 31 Thr-tRNA(Thr) + 22 Asp-tRNA(Asp) + 21 s_0428 + 20 s_0748 → 2198 H+ + 1099 ADP + 2198 phosphate + 1099 GDP + 39 tRNA(Val), cytoplasmic + 44 tRNA(Ile), cytoplasmic + 55 tRNA(Leu), cytoplasmic + 8 tRNA(Trp), cytoplasmic + 20 tRNA(Met), cytoplasmic + 12 tRNA(Cys), cytoplasmic + tRNA(His), cytoplasmic + 24 tRNA(Tyr), cytoplasmic + 44 tRNA(Ala), cytoplasmic + 17 tRNA(Asn), cytoplasmic + 15 tRNA(Gln), cytoplasmic + 45 tRNA(Gly), cytoplasmic + 30 tRNA(Lys), cytoplasmic + 34 tRNA(Phe), cytoplasmic + 19 tRNA(Pro), cytoplasmic + 48 tRNA(Ser), cytoplasmic + 31 tRNA(Thr), cytoplasmic + 22 tRNA(Asp), cytoplasmic + KLMA 80174 peptide + 21 s_1583 + 20 s_1591 in the cytoplasm. r_KLMA_80174_peptide_translation, no gene assigned.
- 1113 ATP + 2226 H2O + 1113 GTP + 19 Val-tRNA(Val) + 34 Ile-tRNA(Ile) + 49 Leu-tRNA(Leu) + 12 Trp-tRNA(Trp) + 15 Met-tRNA(Met) + 3 Cys-tRNA(Cys) + 13 His-tRNA(His) + 28 Tyr-tRNA(Tyr) + 32 Ala-tRNA(Ala) + 22 Asn-tRNA(Asn) + 15 Gln-tRNA(Gln) + 48 Gly-tRNA(Gly) + 41 Lys-tRNA(Lys) + 29 Phe-tRNA(Phe) + 35 Pro-tRNA(Pro) + 25 Ser-tRNA(Ser) + 36 Thr-tRNA(Thr) + 39 Asp-tRNA(Asp) + 19 s_0428 + 42 s_0748 → 2226 H+ + 1113 ADP + 2226 phosphate + 1113 GDP + 19 tRNA(Val), cytoplasmic + 34 tRNA(Ile), cytoplasmic + 49 tRNA(Leu), cytoplasmic + 12 tRNA(Trp), cytoplasmic + 15 tRNA(Met), cytoplasmic + 3 tRNA(Cys), cytoplasmic + 13 tRNA(His), cytoplasmic + 28 tRNA(Tyr), cytoplasmic + 32 tRNA(Ala), cytoplasmic + 22 tRNA(Asn), cytoplasmic + 15 tRNA(Gln), cytoplasmic + 48 tRNA(Gly), cytoplasmic + 41 tRNA(Lys), cytoplasmic + 29 tRNA(Phe), cytoplasmic + 35 tRNA(Pro), cytoplasmic + 25 tRNA(Ser), cytoplasmic + 36 tRNA(Thr), cytoplasmic + 39 tRNA(Asp), cytoplasmic + KLMA 80178 peptide + 19 s_1583 + 42 s_1591 in the cytoplasm. r_KLMA_80178_peptide_translation, no gene assigned.
- 1029 ATP + 2058 H2O + 1029 GTP + 38 Val-tRNA(Val) + 42 Ile-tRNA(Ile) + 54 Leu-tRNA(Leu) + 6 Trp-tRNA(Trp) + 14 Met-tRNA(Met) + 15 Cys-tRNA(Cys) + 4 His-tRNA(His) + 22 Tyr-tRNA(Tyr) + 25 Ala-tRNA(Ala) + 18 Asn-tRNA(Asn) + 7 Gln-tRNA(Gln) + 44 Gly-tRNA(Gly) + 28 Lys-tRNA(Lys) + 39 Phe-tRNA(Phe) + 16 Pro-tRNA(Pro) + 55 Ser-tRNA(Ser) + 33 Thr-tRNA(Thr) + 19 Asp-tRNA(Asp) + 14 s_0428 + 21 s_0748 → 2058 H+ + 1029 ADP + 2058 phosphate + 1029 GDP + 38 tRNA(Val), cytoplasmic + 42 tRNA(Ile), cytoplasmic + 54 tRNA(Leu), cytoplasmic + 6 tRNA(Trp), cytoplasmic + 14 tRNA(Met), cytoplasmic + 15 tRNA(Cys), cytoplasmic + 4 tRNA(His), cytoplasmic + 22 tRNA(Tyr), cytoplasmic + 25 tRNA(Ala), cytoplasmic + 18 tRNA(Asn), cytoplasmic + 7 tRNA(Gln), cytoplasmic + 44 tRNA(Gly), cytoplasmic + 28 tRNA(Lys), cytoplasmic + 39 tRNA(Phe), cytoplasmic + 16 tRNA(Pro), cytoplasmic + 55 tRNA(Ser), cytoplasmic + 33 tRNA(Thr), cytoplasmic + 19 tRNA(Asp), cytoplasmic + KLMA 80179 peptide + 14 s_1583 + 21 s_1591 in the cytoplasm. r_KLMA_80179_peptide_translation, no gene assigned.
- 1113 ATP + 2226 H2O + 1113 GTP + 19 Val-tRNA(Val) + 34 Ile-tRNA(Ile) + 49 Leu-tRNA(Leu) + 12 Trp-tRNA(Trp) + 15 Met-tRNA(Met) + 3 Cys-tRNA(Cys) + 13 His-tRNA(His) + 28 Tyr-tRNA(Tyr) + 32 Ala-tRNA(Ala) + 22 Asn-tRNA(Asn) + 15 Gln-tRNA(Gln) + 48 Gly-tRNA(Gly) + 41 Lys-tRNA(Lys) + 29 Phe-tRNA(Phe) + 35 Pro-tRNA(Pro) + 25 Ser-tRNA(Ser) + 36 Thr-tRNA(Thr) + 39 Asp-tRNA(Asp) + 19 s_0428 + 42 s_0748 → 2226 H+ + 1113 ADP + 2226 phosphate + 1113 GDP + 19 tRNA(Val), cytoplasmic + 34 tRNA(Ile), cytoplasmic + 49 tRNA(Leu), cytoplasmic + 12 tRNA(Trp), cytoplasmic + 15 tRNA(Met), cytoplasmic + 3 tRNA(Cys), cytoplasmic + 13 tRNA(His), cytoplasmic + 28 tRNA(Tyr), cytoplasmic + 32 tRNA(Ala), cytoplasmic + 22 tRNA(Asn), cytoplasmic + 15 tRNA(Gln), cytoplasmic + 48 tRNA(Gly), cytoplasmic + 41 tRNA(Lys), cytoplasmic + 29 tRNA(Phe), cytoplasmic + 35 tRNA(Pro), cytoplasmic + 25 tRNA(Ser), cytoplasmic + 36 tRNA(Thr), cytoplasmic + 39 tRNA(Asp), cytoplasmic + KLMA 80180 peptide + 19 s_1583 + 42 s_1591 in the cytoplasm. r_KLMA_80180_peptide_translation, no gene assigned.
- 627 ATP + 1254 H2O + 627 GTP + 18 Val-tRNA(Val) + 12 Ile-tRNA(Ile) + 22 Leu-tRNA(Leu) + 10 Trp-tRNA(Trp) + 6 Met-tRNA(Met) + 4 Cys-tRNA(Cys) + 2 His-tRNA(His) + 12 Tyr-tRNA(Tyr) + 34 Ala-tRNA(Ala) + 17 Asn-tRNA(Asn) + 11 Gln-tRNA(Gln) + 23 Gly-tRNA(Gly) + 17 Lys-tRNA(Lys) + 16 Phe-tRNA(Phe) + 7 Pro-tRNA(Pro) + 32 Ser-tRNA(Ser) + 22 Thr-tRNA(Thr) + 28 Asp-tRNA(Asp) + 5 s_0428 + 15 s_0748 → 1254 H+ + 627 ADP + 1254 phosphate + 627 GDP + 18 tRNA(Val), cytoplasmic + 12 tRNA(Ile), cytoplasmic + 22 tRNA(Leu), cytoplasmic + 10 tRNA(Trp), cytoplasmic + 6 tRNA(Met), cytoplasmic + 4 tRNA(Cys), cytoplasmic + 2 tRNA(His), cytoplasmic + 12 tRNA(Tyr), cytoplasmic + 34 tRNA(Ala), cytoplasmic + 17 tRNA(Asn), cytoplasmic + 11 tRNA(Gln), cytoplasmic + 23 tRNA(Gly), cytoplasmic + 17 tRNA(Lys), cytoplasmic + 16 tRNA(Phe), cytoplasmic + 7 tRNA(Pro), cytoplasmic + 32 tRNA(Ser), cytoplasmic + 22 tRNA(Thr), cytoplasmic + 28 tRNA(Asp), cytoplasmic + KLMA 80185 peptide + 5 s_1583 + 15 s_1591 in the cytoplasm. r_KLMA_80185_peptide_translation, no gene assigned.
- 3553 ATP + 7106 H2O + 3553 GTP + 85 Val-tRNA(Val) + 158 Ile-tRNA(Ile) + 189 Leu-tRNA(Leu) + 35 Trp-tRNA(Trp) + 36 Met-tRNA(Met) + 31 Cys-tRNA(Cys) + 35 His-tRNA(His) + 77 Tyr-tRNA(Tyr) + 82 Ala-tRNA(Ala) + 79 Asn-tRNA(Asn) + 69 Gln-tRNA(Gln) + 86 Gly-tRNA(Gly) + 92 Lys-tRNA(Lys) + 138 Phe-tRNA(Phe) + 75 Pro-tRNA(Pro) + 151 Ser-tRNA(Ser) + 103 Thr-tRNA(Thr) + 74 Asp-tRNA(Asp) + 89 s_0428 + 92 s_0748 → 7106 H+ + 3553 ADP + 7106 phosphate + 3553 GDP + 85 tRNA(Val), cytoplasmic + 158 tRNA(Ile), cytoplasmic + 189 tRNA(Leu), cytoplasmic + 35 tRNA(Trp), cytoplasmic + 36 tRNA(Met), cytoplasmic + 31 tRNA(Cys), cytoplasmic + 35 tRNA(His), cytoplasmic + 77 tRNA(Tyr), cytoplasmic + 82 tRNA(Ala), cytoplasmic + 79 tRNA(Asn), cytoplasmic + 69 tRNA(Gln), cytoplasmic + 86 tRNA(Gly), cytoplasmic + 92 tRNA(Lys), cytoplasmic + 138 tRNA(Phe), cytoplasmic + 75 tRNA(Pro), cytoplasmic + 151 tRNA(Ser), cytoplasmic + 103 tRNA(Thr), cytoplasmic + 74 tRNA(Asp), cytoplasmic + KLMA 80197 peptide + 89 s_1583 + 92 s_1591 in the cytoplasm. r_KLMA_80197_peptide_translation, no gene assigned.
- 1113 ATP + 2226 H2O + 1113 GTP + 19 Val-tRNA(Val) + 34 Ile-tRNA(Ile) + 49 Leu-tRNA(Leu) + 12 Trp-tRNA(Trp) + 15 Met-tRNA(Met) + 3 Cys-tRNA(Cys) + 13 His-tRNA(His) + 28 Tyr-tRNA(Tyr) + 32 Ala-tRNA(Ala) + 22 Asn-tRNA(Asn) + 15 Gln-tRNA(Gln) + 48 Gly-tRNA(Gly) + 41 Lys-tRNA(Lys) + 29 Phe-tRNA(Phe) + 35 Pro-tRNA(Pro) + 25 Ser-tRNA(Ser) + 36 Thr-tRNA(Thr) + 39 Asp-tRNA(Asp) + 19 s_0428 + 42 s_0748 → 2226 H+ + 1113 ADP + 2226 phosphate + 1113 GDP + 19 tRNA(Val), cytoplasmic + 34 tRNA(Ile), cytoplasmic + 49 tRNA(Leu), cytoplasmic + 12 tRNA(Trp), cytoplasmic + 15 tRNA(Met), cytoplasmic + 3 tRNA(Cys), cytoplasmic + 13 tRNA(His), cytoplasmic + 28 tRNA(Tyr), cytoplasmic + 32 tRNA(Ala), cytoplasmic + 22 tRNA(Asn), cytoplasmic + 15 tRNA(Gln), cytoplasmic + 48 tRNA(Gly), cytoplasmic + 41 tRNA(Lys), cytoplasmic + 29 tRNA(Phe), cytoplasmic + 35 tRNA(Pro), cytoplasmic + 25 tRNA(Ser), cytoplasmic + 36 tRNA(Thr), cytoplasmic + 39 tRNA(Asp), cytoplasmic + KLMA 80200 peptide + 19 s_1583 + 42 s_1591 in the cytoplasm. r_KLMA_80200_peptide_translation, no gene assigned.
- 693 ATP + 1386 H2O + 693 GTP + 32 Val-tRNA(Val) + 24 Ile-tRNA(Ile) + 36 Leu-tRNA(Leu) + 5 Trp-tRNA(Trp) + 7 Met-tRNA(Met) + 6 Cys-tRNA(Cys) + 3 His-tRNA(His) + 11 Tyr-tRNA(Tyr) + 22 Ala-tRNA(Ala) + 18 Asn-tRNA(Asn) + 10 Gln-tRNA(Gln) + 24 Gly-tRNA(Gly) + 26 Lys-tRNA(Lys) + 31 Phe-tRNA(Phe) + 10 Pro-tRNA(Pro) + 33 Ser-tRNA(Ser) + 18 Thr-tRNA(Thr) + 9 Asp-tRNA(Asp) + 7 s_0428 + 14 s_0748 → 1386 H+ + 693 ADP + 1386 phosphate + 693 GDP + 32 tRNA(Val), cytoplasmic + 24 tRNA(Ile), cytoplasmic + 36 tRNA(Leu), cytoplasmic + 5 tRNA(Trp), cytoplasmic + 7 tRNA(Met), cytoplasmic + 6 tRNA(Cys), cytoplasmic + 3 tRNA(His), cytoplasmic + 11 tRNA(Tyr), cytoplasmic + 22 tRNA(Ala), cytoplasmic + 18 tRNA(Asn), cytoplasmic + 10 tRNA(Gln), cytoplasmic + 24 tRNA(Gly), cytoplasmic + 26 tRNA(Lys), cytoplasmic + 31 tRNA(Phe), cytoplasmic + 10 tRNA(Pro), cytoplasmic + 33 tRNA(Ser), cytoplasmic + 18 tRNA(Thr), cytoplasmic + 9 tRNA(Asp), cytoplasmic + KLMA 80204 peptide + 7 s_1583 + 14 s_1591 in the cytoplasm. r_KLMA_80204_peptide_translation, no gene assigned.
- 1113 ATP + 2226 H2O + 1113 GTP + 19 Val-tRNA(Val) + 34 Ile-tRNA(Ile) + 49 Leu-tRNA(Leu) + 12 Trp-tRNA(Trp) + 15 Met-tRNA(Met) + 3 Cys-tRNA(Cys) + 13 His-tRNA(His) + 28 Tyr-tRNA(Tyr) + 32 Ala-tRNA(Ala) + 22 Asn-tRNA(Asn) + 15 Gln-tRNA(Gln) + 48 Gly-tRNA(Gly) + 41 Lys-tRNA(Lys) + 29 Phe-tRNA(Phe) + 35 Pro-tRNA(Pro) + 25 Ser-tRNA(Ser) + 36 Thr-tRNA(Thr) + 39 Asp-tRNA(Asp) + 19 s_0428 + 42 s_0748 → 2226 H+ + 1113 ADP + 2226 phosphate + 1113 GDP + 19 tRNA(Val), cytoplasmic + 34 tRNA(Ile), cytoplasmic + 49 tRNA(Leu), cytoplasmic + 12 tRNA(Trp), cytoplasmic + 15 tRNA(Met), cytoplasmic + 3 tRNA(Cys), cytoplasmic + 13 tRNA(His), cytoplasmic + 28 tRNA(Tyr), cytoplasmic + 32 tRNA(Ala), cytoplasmic + 22 tRNA(Asn), cytoplasmic + 15 tRNA(Gln), cytoplasmic + 48 tRNA(Gly), cytoplasmic + 41 tRNA(Lys), cytoplasmic + 29 tRNA(Phe), cytoplasmic + 35 tRNA(Pro), cytoplasmic + 25 tRNA(Ser), cytoplasmic + 36 tRNA(Thr), cytoplasmic + 39 tRNA(Asp), cytoplasmic + KLMA 80208 peptide + 19 s_1583 + 42 s_1591 in the cytoplasm. r_KLMA_80208_peptide_translation, no gene assigned.
- 547 ATP + 1094 H2O + 547 GTP + 29 Val-tRNA(Val) + 16 Ile-tRNA(Ile) + 25 Leu-tRNA(Leu) + Trp-tRNA(Trp) + 4 Met-tRNA(Met) + 5 Cys-tRNA(Cys) + 7 His-tRNA(His) + 7 Tyr-tRNA(Tyr) + 20 Ala-tRNA(Ala) + 9 Asn-tRNA(Asn) + 11 Gln-tRNA(Gln) + 20 Gly-tRNA(Gly) + 19 Lys-tRNA(Lys) + 12 Phe-tRNA(Phe) + 13 Pro-tRNA(Pro) + 21 Ser-tRNA(Ser) + 9 Thr-tRNA(Thr) + 18 Asp-tRNA(Asp) + 13 s_0428 + 14 s_0748 → 1094 H+ + 547 ADP + 1094 phosphate + 547 GDP + 29 tRNA(Val), cytoplasmic + 16 tRNA(Ile), cytoplasmic + 25 tRNA(Leu), cytoplasmic + tRNA(Trp), cytoplasmic + 4 tRNA(Met), cytoplasmic + 5 tRNA(Cys), cytoplasmic + 7 tRNA(His), cytoplasmic + 7 tRNA(Tyr), cytoplasmic + 20 tRNA(Ala), cytoplasmic + 9 tRNA(Asn), cytoplasmic + 11 tRNA(Gln), cytoplasmic + 20 tRNA(Gly), cytoplasmic + 19 tRNA(Lys), cytoplasmic + 12 tRNA(Phe), cytoplasmic + 13 tRNA(Pro), cytoplasmic + 21 tRNA(Ser), cytoplasmic + 9 tRNA(Thr), cytoplasmic + 18 tRNA(Asp), cytoplasmic + KLMA 80221 peptide + 13 s_1583 + 14 s_1591 in the cytoplasm. r_KLMA_80221_peptide_translation, no gene assigned.
- 1113 ATP + 2226 H2O + 1113 GTP + 19 Val-tRNA(Val) + 34 Ile-tRNA(Ile) + 49 Leu-tRNA(Leu) + 12 Trp-tRNA(Trp) + 15 Met-tRNA(Met) + 3 Cys-tRNA(Cys) + 13 His-tRNA(His) + 28 Tyr-tRNA(Tyr) + 32 Ala-tRNA(Ala) + 22 Asn-tRNA(Asn) + 15 Gln-tRNA(Gln) + 48 Gly-tRNA(Gly) + 41 Lys-tRNA(Lys) + 29 Phe-tRNA(Phe) + 35 Pro-tRNA(Pro) + 25 Ser-tRNA(Ser) + 36 Thr-tRNA(Thr) + 39 Asp-tRNA(Asp) + 19 s_0428 + 42 s_0748 → 2226 H+ + 1113 ADP + 2226 phosphate + 1113 GDP + 19 tRNA(Val), cytoplasmic + 34 tRNA(Ile), cytoplasmic + 49 tRNA(Leu), cytoplasmic + 12 tRNA(Trp), cytoplasmic + 15 tRNA(Met), cytoplasmic + 3 tRNA(Cys), cytoplasmic + 13 tRNA(His), cytoplasmic + 28 tRNA(Tyr), cytoplasmic + 32 tRNA(Ala), cytoplasmic + 22 tRNA(Asn), cytoplasmic + 15 tRNA(Gln), cytoplasmic + 48 tRNA(Gly), cytoplasmic + 41 tRNA(Lys), cytoplasmic + 29 tRNA(Phe), cytoplasmic + 35 tRNA(Pro), cytoplasmic + 25 tRNA(Ser), cytoplasmic + 36 tRNA(Thr), cytoplasmic + 39 tRNA(Asp), cytoplasmic + KLMA 80225 peptide + 19 s_1583 + 42 s_1591 in the cytoplasm. r_KLMA_80225_peptide_translation, no gene assigned.
- 251 ATP + 502 H2O + 251 GTP + 13 Val-tRNA(Val) + 8 Ile-tRNA(Ile) + 20 Leu-tRNA(Leu) + 2 Met-tRNA(Met) + Cys-tRNA(Cys) + 2 His-tRNA(His) + 2 Tyr-tRNA(Tyr) + 8 Ala-tRNA(Ala) + 8 Asn-tRNA(Asn) + 7 Gln-tRNA(Gln) + 6 Gly-tRNA(Gly) + 7 Lys-tRNA(Lys) + 15 Phe-tRNA(Phe) + 3 Pro-tRNA(Pro) + 12 Ser-tRNA(Ser) + 4 Thr-tRNA(Thr) + 2 Asp-tRNA(Asp) + 3 s_0428 + 2 s_0748 → 502 H+ + 251 ADP + 502 phosphate + 251 GDP + 13 tRNA(Val), cytoplasmic + 8 tRNA(Ile), cytoplasmic + 20 tRNA(Leu), cytoplasmic + 2 tRNA(Met), cytoplasmic + tRNA(Cys), cytoplasmic + 2 tRNA(His), cytoplasmic + 2 tRNA(Tyr), cytoplasmic + 8 tRNA(Ala), cytoplasmic + 8 tRNA(Asn), cytoplasmic + 7 tRNA(Gln), cytoplasmic + 6 tRNA(Gly), cytoplasmic + 7 tRNA(Lys), cytoplasmic + 15 tRNA(Phe), cytoplasmic + 3 tRNA(Pro), cytoplasmic + 12 tRNA(Ser), cytoplasmic + 4 tRNA(Thr), cytoplasmic + 2 tRNA(Asp), cytoplasmic + KLMA 80229 peptide + 3 s_1583 + 2 s_1591 in the cytoplasm. r_KLMA_80229_peptide_translation, no gene assigned.
- 1451 ATP + 2902 H2O + 1451 GTP + 45 Val-tRNA(Val) + 57 Ile-tRNA(Ile) + 77 Leu-tRNA(Leu) + 5 Trp-tRNA(Trp) + 21 Met-tRNA(Met) + 5 Cys-tRNA(Cys) + 10 His-tRNA(His) + 27 Tyr-tRNA(Tyr) + 40 Ala-tRNA(Ala) + 41 Asn-tRNA(Asn) + 17 Gln-tRNA(Gln) + 48 Gly-tRNA(Gly) + 45 Lys-tRNA(Lys) + 57 Phe-tRNA(Phe) + 36 Pro-tRNA(Pro) + 75 Ser-tRNA(Ser) + 37 Thr-tRNA(Thr) + 31 Asp-tRNA(Asp) + 25 s_0428 + 26 s_0748 → 2902 H+ + 1451 ADP + 2902 phosphate + 1451 GDP + 45 tRNA(Val), cytoplasmic + 57 tRNA(Ile), cytoplasmic + 77 tRNA(Leu), cytoplasmic + 5 tRNA(Trp), cytoplasmic + 21 tRNA(Met), cytoplasmic + 5 tRNA(Cys), cytoplasmic + 10 tRNA(His), cytoplasmic + 27 tRNA(Tyr), cytoplasmic + 40 tRNA(Ala), cytoplasmic + 41 tRNA(Asn), cytoplasmic + 17 tRNA(Gln), cytoplasmic + 48 tRNA(Gly), cytoplasmic + 45 tRNA(Lys), cytoplasmic + 57 tRNA(Phe), cytoplasmic + 36 tRNA(Pro), cytoplasmic + 75 tRNA(Ser), cytoplasmic + 37 tRNA(Thr), cytoplasmic + 31 tRNA(Asp), cytoplasmic + KLMA 80233 peptide + 25 s_1583 + 26 s_1591 in the cytoplasm. r_KLMA_80233_peptide_translation, no gene assigned.
- 525 ATP + 1050 H2O + 525 GTP + 15 Val-tRNA(Val) + 24 Ile-tRNA(Ile) + 23 Leu-tRNA(Leu) + 5 Met-tRNA(Met) + Cys-tRNA(Cys) + 9 His-tRNA(His) + 5 Tyr-tRNA(Tyr) + 14 Ala-tRNA(Ala) + 18 Asn-tRNA(Asn) + 25 Gln-tRNA(Gln) + 7 Gly-tRNA(Gly) + 16 Lys-tRNA(Lys) + 5 Phe-tRNA(Phe) + 5 Pro-tRNA(Pro) + 19 Ser-tRNA(Ser) + 17 Thr-tRNA(Thr) + 14 Asp-tRNA(Asp) + 13 s_0428 + 27 s_0748 → 1050 H+ + 525 ADP + 1050 phosphate + 525 GDP + 15 tRNA(Val), cytoplasmic + 24 tRNA(Ile), cytoplasmic + 23 tRNA(Leu), cytoplasmic + 5 tRNA(Met), cytoplasmic + tRNA(Cys), cytoplasmic + 9 tRNA(His), cytoplasmic + 5 tRNA(Tyr), cytoplasmic + 14 tRNA(Ala), cytoplasmic + 18 tRNA(Asn), cytoplasmic + 25 tRNA(Gln), cytoplasmic + 7 tRNA(Gly), cytoplasmic + 16 tRNA(Lys), cytoplasmic + 5 tRNA(Phe), cytoplasmic + 5 tRNA(Pro), cytoplasmic + 19 tRNA(Ser), cytoplasmic + 17 tRNA(Thr), cytoplasmic + 14 tRNA(Asp), cytoplasmic + KLMA 80235 peptide + 13 s_1583 + 27 s_1591 in the cytoplasm. r_KLMA_80235_peptide_translation, no gene assigned.
- 577 ATP + 1154 H2O + 577 GTP + 17 Val-tRNA(Val) + 10 Ile-tRNA(Ile) + 18 Leu-tRNA(Leu) + 7 Trp-tRNA(Trp) + 7 Met-tRNA(Met) + 5 Cys-tRNA(Cys) + 7 His-tRNA(His) + 9 Tyr-tRNA(Tyr) + 15 Ala-tRNA(Ala) + 15 Asn-tRNA(Asn) + 11 Gln-tRNA(Gln) + 20 Gly-tRNA(Gly) + 21 Lys-tRNA(Lys) + 14 Phe-tRNA(Phe) + 24 Pro-tRNA(Pro) + 21 Ser-tRNA(Ser) + 14 Thr-tRNA(Thr) + 25 Asp-tRNA(Asp) + 11 s_0428 + 17 s_0748 → 1154 H+ + 577 ADP + 1154 phosphate + 577 GDP + 17 tRNA(Val), cytoplasmic + 10 tRNA(Ile), cytoplasmic + 18 tRNA(Leu), cytoplasmic + 7 tRNA(Trp), cytoplasmic + 7 tRNA(Met), cytoplasmic + 5 tRNA(Cys), cytoplasmic + 7 tRNA(His), cytoplasmic + 9 tRNA(Tyr), cytoplasmic + 15 tRNA(Ala), cytoplasmic + 15 tRNA(Asn), cytoplasmic + 11 tRNA(Gln), cytoplasmic + 20 tRNA(Gly), cytoplasmic + 21 tRNA(Lys), cytoplasmic + 14 tRNA(Phe), cytoplasmic + 24 tRNA(Pro), cytoplasmic + 21 tRNA(Ser), cytoplasmic + 14 tRNA(Thr), cytoplasmic + 25 tRNA(Asp), cytoplasmic + KLMA 80238 peptide + 11 s_1583 + 17 s_1591 in the cytoplasm. r_KLMA_80238_peptide_translation, no gene assigned.
- 1147 ATP + 2294 H2O + 1147 GTP + 40 Val-tRNA(Val) + 49 Ile-tRNA(Ile) + 53 Leu-tRNA(Leu) + 7 Trp-tRNA(Trp) + 19 Met-tRNA(Met) + 9 Cys-tRNA(Cys) + 9 His-tRNA(His) + 17 Tyr-tRNA(Tyr) + 45 Ala-tRNA(Ala) + 21 Asn-tRNA(Asn) + 19 Gln-tRNA(Gln) + 47 Gly-tRNA(Gly) + 27 Lys-tRNA(Lys) + 38 Phe-tRNA(Phe) + 20 Pro-tRNA(Pro) + 49 Ser-tRNA(Ser) + 40 Thr-tRNA(Thr) + 23 Asp-tRNA(Asp) + 18 s_0428 + 23 s_0748 → 2294 H+ + 1147 ADP + 2294 phosphate + 1147 GDP + 40 tRNA(Val), cytoplasmic + 49 tRNA(Ile), cytoplasmic + 53 tRNA(Leu), cytoplasmic + 7 tRNA(Trp), cytoplasmic + 19 tRNA(Met), cytoplasmic + 9 tRNA(Cys), cytoplasmic + 9 tRNA(His), cytoplasmic + 17 tRNA(Tyr), cytoplasmic + 45 tRNA(Ala), cytoplasmic + 21 tRNA(Asn), cytoplasmic + 19 tRNA(Gln), cytoplasmic + 47 tRNA(Gly), cytoplasmic + 27 tRNA(Lys), cytoplasmic + 38 tRNA(Phe), cytoplasmic + 20 tRNA(Pro), cytoplasmic + 49 tRNA(Ser), cytoplasmic + 40 tRNA(Thr), cytoplasmic + 23 tRNA(Asp), cytoplasmic + KLMA 80273 peptide + 18 s_1583 + 23 s_1591 in the cytoplasm. r_KLMA_80273_peptide_translation, no gene assigned.
- 875 ATP + 1750 H2O + 875 GTP + 19 Val-tRNA(Val) + 31 Ile-tRNA(Ile) + 69 Leu-tRNA(Leu) + 11 Trp-tRNA(Trp) + 11 Met-tRNA(Met) + 10 Cys-tRNA(Cys) + 9 His-tRNA(His) + 29 Tyr-tRNA(Tyr) + 18 Ala-tRNA(Ala) + 19 Asn-tRNA(Asn) + 11 Gln-tRNA(Gln) + 31 Gly-tRNA(Gly) + 20 Lys-tRNA(Lys) + 24 Phe-tRNA(Phe) + 20 Pro-tRNA(Pro) + 30 Ser-tRNA(Ser) + 25 Thr-tRNA(Thr) + 16 Asp-tRNA(Asp) + 15 s_0428 + 19 s_0748 → 1750 H+ + 875 ADP + 1750 phosphate + 875 GDP + 19 tRNA(Val), cytoplasmic + 31 tRNA(Ile), cytoplasmic + 69 tRNA(Leu), cytoplasmic + 11 tRNA(Trp), cytoplasmic + 11 tRNA(Met), cytoplasmic + 10 tRNA(Cys), cytoplasmic + 9 tRNA(His), cytoplasmic + 29 tRNA(Tyr), cytoplasmic + 18 tRNA(Ala), cytoplasmic + 19 tRNA(Asn), cytoplasmic + 11 tRNA(Gln), cytoplasmic + 31 tRNA(Gly), cytoplasmic + 20 tRNA(Lys), cytoplasmic + 24 tRNA(Phe), cytoplasmic + 20 tRNA(Pro), cytoplasmic + 30 tRNA(Ser), cytoplasmic + 25 tRNA(Thr), cytoplasmic + 16 tRNA(Asp), cytoplasmic + KLMA 80276 peptide + 15 s_1583 + 19 s_1591 in the cytoplasm. r_KLMA_80276_peptide_translation, no gene assigned.
- 1033 ATP + 2066 H2O + 1033 GTP + 45 Val-tRNA(Val) + 34 Ile-tRNA(Ile) + 53 Leu-tRNA(Leu) + 14 Trp-tRNA(Trp) + 12 Met-tRNA(Met) + 7 Cys-tRNA(Cys) + 11 His-tRNA(His) + 23 Tyr-tRNA(Tyr) + 30 Ala-tRNA(Ala) + 12 Asn-tRNA(Asn) + 20 Gln-tRNA(Gln) + 29 Gly-tRNA(Gly) + 45 Lys-tRNA(Lys) + 25 Phe-tRNA(Phe) + 24 Pro-tRNA(Pro) + 36 Ser-tRNA(Ser) + 22 Thr-tRNA(Thr) + 26 Asp-tRNA(Asp) + 22 s_0428 + 26 s_0748 → 2066 H+ + 1033 ADP + 2066 phosphate + 1033 GDP + 45 tRNA(Val), cytoplasmic + 34 tRNA(Ile), cytoplasmic + 53 tRNA(Leu), cytoplasmic + 14 tRNA(Trp), cytoplasmic + 12 tRNA(Met), cytoplasmic + 7 tRNA(Cys), cytoplasmic + 11 tRNA(His), cytoplasmic + 23 tRNA(Tyr), cytoplasmic + 30 tRNA(Ala), cytoplasmic + 12 tRNA(Asn), cytoplasmic + 20 tRNA(Gln), cytoplasmic + 29 tRNA(Gly), cytoplasmic + 45 tRNA(Lys), cytoplasmic + 25 tRNA(Phe), cytoplasmic + 24 tRNA(Pro), cytoplasmic + 36 tRNA(Ser), cytoplasmic + 22 tRNA(Thr), cytoplasmic + 26 tRNA(Asp), cytoplasmic + KLMA 80292 peptide + 22 s_1583 + 26 s_1591 in the cytoplasm. r_KLMA_80292_peptide_translation, no gene assigned.
- 589 ATP + 1178 H2O + 589 GTP + 26 Val-tRNA(Val) + 19 Ile-tRNA(Ile) + 23 Leu-tRNA(Leu) + 5 Trp-tRNA(Trp) + 8 Met-tRNA(Met) + 3 Cys-tRNA(Cys) + 10 His-tRNA(His) + 12 Tyr-tRNA(Tyr) + 15 Ala-tRNA(Ala) + 7 Asn-tRNA(Asn) + 10 Gln-tRNA(Gln) + 15 Gly-tRNA(Gly) + 21 Lys-tRNA(Lys) + 12 Phe-tRNA(Phe) + 15 Pro-tRNA(Pro) + 23 Ser-tRNA(Ser) + 17 Thr-tRNA(Thr) + 20 Asp-tRNA(Asp) + 9 s_0428 + 24 s_0748 → 1178 H+ + 589 ADP + 1178 phosphate + 589 GDP + 26 tRNA(Val), cytoplasmic + 19 tRNA(Ile), cytoplasmic + 23 tRNA(Leu), cytoplasmic + 5 tRNA(Trp), cytoplasmic + 8 tRNA(Met), cytoplasmic + 3 tRNA(Cys), cytoplasmic + 10 tRNA(His), cytoplasmic + 12 tRNA(Tyr), cytoplasmic + 15 tRNA(Ala), cytoplasmic + 7 tRNA(Asn), cytoplasmic + 10 tRNA(Gln), cytoplasmic + 15 tRNA(Gly), cytoplasmic + 21 tRNA(Lys), cytoplasmic + 12 tRNA(Phe), cytoplasmic + 15 tRNA(Pro), cytoplasmic + 23 tRNA(Ser), cytoplasmic + 17 tRNA(Thr), cytoplasmic + 20 tRNA(Asp), cytoplasmic + KLMA 80294 peptide + 9 s_1583 + 24 s_1591 in the cytoplasm. r_KLMA_80294_peptide_translation, no gene assigned.
- 451 ATP + 902 H2O + 451 GTP + 15 Val-tRNA(Val) + 14 Ile-tRNA(Ile) + 25 Leu-tRNA(Leu) + 2 Trp-tRNA(Trp) + 8 Met-tRNA(Met) + 3 Cys-tRNA(Cys) + His-tRNA(His) + 4 Tyr-tRNA(Tyr) + 12 Ala-tRNA(Ala) + 11 Asn-tRNA(Asn) + 7 Gln-tRNA(Gln) + 15 Gly-tRNA(Gly) + 15 Lys-tRNA(Lys) + 8 Phe-tRNA(Phe) + 12 Pro-tRNA(Pro) + 12 Ser-tRNA(Ser) + 14 Thr-tRNA(Thr) + 13 Asp-tRNA(Asp) + 13 s_0428 + 21 s_0748 → 902 H+ + 451 ADP + 902 phosphate + 451 GDP + 15 tRNA(Val), cytoplasmic + 14 tRNA(Ile), cytoplasmic + 25 tRNA(Leu), cytoplasmic + 2 tRNA(Trp), cytoplasmic + 8 tRNA(Met), cytoplasmic + 3 tRNA(Cys), cytoplasmic + tRNA(His), cytoplasmic + 4 tRNA(Tyr), cytoplasmic + 12 tRNA(Ala), cytoplasmic + 11 tRNA(Asn), cytoplasmic + 7 tRNA(Gln), cytoplasmic + 15 tRNA(Gly), cytoplasmic + 15 tRNA(Lys), cytoplasmic + 8 tRNA(Phe), cytoplasmic + 12 tRNA(Pro), cytoplasmic + 12 tRNA(Ser), cytoplasmic + 14 tRNA(Thr), cytoplasmic + 13 tRNA(Asp), cytoplasmic + KLMA 80296 peptide + 13 s_1583 + 21 s_1591 in the cytoplasm. r_KLMA_80296_peptide_translation, no gene assigned.
- 2775 ATP + 5550 H2O + 2775 GTP + 108 Val-tRNA(Val) + 85 Ile-tRNA(Ile) + 142 Leu-tRNA(Leu) + 16 Trp-tRNA(Trp) + 18 Met-tRNA(Met) + 12 Cys-tRNA(Cys) + 24 His-tRNA(His) + 45 Tyr-tRNA(Tyr) + 93 Ala-tRNA(Ala) + 61 Asn-tRNA(Asn) + 47 Gln-tRNA(Gln) + 95 Gly-tRNA(Gly) + 85 Lys-tRNA(Lys) + 58 Phe-tRNA(Phe) + 70 Pro-tRNA(Pro) + 110 Ser-tRNA(Ser) + 87 Thr-tRNA(Thr) + 90 Asp-tRNA(Asp) + 61 s_0428 + 80 s_0748 → 5550 H+ + 2775 ADP + 5550 phosphate + 2775 GDP + 108 tRNA(Val), cytoplasmic + 85 tRNA(Ile), cytoplasmic + 142 tRNA(Leu), cytoplasmic + 16 tRNA(Trp), cytoplasmic + 18 tRNA(Met), cytoplasmic + 12 tRNA(Cys), cytoplasmic + 24 tRNA(His), cytoplasmic + 45 tRNA(Tyr), cytoplasmic + 93 tRNA(Ala), cytoplasmic + 61 tRNA(Asn), cytoplasmic + 47 tRNA(Gln), cytoplasmic + 95 tRNA(Gly), cytoplasmic + 85 tRNA(Lys), cytoplasmic + 58 tRNA(Phe), cytoplasmic + 70 tRNA(Pro), cytoplasmic + 110 tRNA(Ser), cytoplasmic + 87 tRNA(Thr), cytoplasmic + 90 tRNA(Asp), cytoplasmic + KLMA 80299 peptide + 61 s_1583 + 80 s_1591 in the cytoplasm. r_KLMA_80299_peptide_translation, no gene assigned.
- 319 ATP + 638 H2O + 319 GTP + 11 Val-tRNA(Val) + 6 Ile-tRNA(Ile) + 9 Leu-tRNA(Leu) + Trp-tRNA(Trp) + 4 Met-tRNA(Met) + 4 Cys-tRNA(Cys) + 5 His-tRNA(His) + 6 Tyr-tRNA(Tyr) + 8 Ala-tRNA(Ala) + 7 Asn-tRNA(Asn) + 8 Gln-tRNA(Gln) + 11 Gly-tRNA(Gly) + 15 Lys-tRNA(Lys) + 12 Phe-tRNA(Phe) + 6 Pro-tRNA(Pro) + 11 Ser-tRNA(Ser) + 5 Thr-tRNA(Thr) + 9 Asp-tRNA(Asp) + 8 s_0428 + 13 s_0748 → 638 H+ + 319 ADP + 638 phosphate + 319 GDP + 11 tRNA(Val), cytoplasmic + 6 tRNA(Ile), cytoplasmic + 9 tRNA(Leu), cytoplasmic + tRNA(Trp), cytoplasmic + 4 tRNA(Met), cytoplasmic + 4 tRNA(Cys), cytoplasmic + 5 tRNA(His), cytoplasmic + 6 tRNA(Tyr), cytoplasmic + 8 tRNA(Ala), cytoplasmic + 7 tRNA(Asn), cytoplasmic + 8 tRNA(Gln), cytoplasmic + 11 tRNA(Gly), cytoplasmic + 15 tRNA(Lys), cytoplasmic + 12 tRNA(Phe), cytoplasmic + 6 tRNA(Pro), cytoplasmic + 11 tRNA(Ser), cytoplasmic + 5 tRNA(Thr), cytoplasmic + 9 tRNA(Asp), cytoplasmic + KLMA 80301 peptide + 8 s_1583 + 13 s_1591 in the cytoplasm. r_KLMA_80301_peptide_translation, no gene assigned.
- 1361 ATP + 2722 H2O + 1361 GTP + 44 Val-tRNA(Val) + 35 Ile-tRNA(Ile) + 67 Leu-tRNA(Leu) + 8 Trp-tRNA(Trp) + 5 Met-tRNA(Met) + 3 Cys-tRNA(Cys) + 17 His-tRNA(His) + 25 Tyr-tRNA(Tyr) + 65 Ala-tRNA(Ala) + 32 Asn-tRNA(Asn) + 26 Gln-tRNA(Gln) + 60 Gly-tRNA(Gly) + 41 Lys-tRNA(Lys) + 31 Phe-tRNA(Phe) + 38 Pro-tRNA(Pro) + 52 Ser-tRNA(Ser) + 32 Thr-tRNA(Thr) + 35 Asp-tRNA(Asp) + 22 s_0428 + 42 s_0748 → 2722 H+ + 1361 ADP + 2722 phosphate + 1361 GDP + 44 tRNA(Val), cytoplasmic + 35 tRNA(Ile), cytoplasmic + 67 tRNA(Leu), cytoplasmic + 8 tRNA(Trp), cytoplasmic + 5 tRNA(Met), cytoplasmic + 3 tRNA(Cys), cytoplasmic + 17 tRNA(His), cytoplasmic + 25 tRNA(Tyr), cytoplasmic + 65 tRNA(Ala), cytoplasmic + 32 tRNA(Asn), cytoplasmic + 26 tRNA(Gln), cytoplasmic + 60 tRNA(Gly), cytoplasmic + 41 tRNA(Lys), cytoplasmic + 31 tRNA(Phe), cytoplasmic + 38 tRNA(Pro), cytoplasmic + 52 tRNA(Ser), cytoplasmic + 32 tRNA(Thr), cytoplasmic + 35 tRNA(Asp), cytoplasmic + KLMA 80302 peptide + 22 s_1583 + 42 s_1591 in the cytoplasm. r_KLMA_80302_peptide_translation, no gene assigned.
- 705 ATP + 1410 H2O + 705 GTP + 36 Val-tRNA(Val) + 22 Ile-tRNA(Ile) + 23 Leu-tRNA(Leu) + 5 Trp-tRNA(Trp) + 8 Met-tRNA(Met) + 6 Cys-tRNA(Cys) + 6 His-tRNA(His) + 13 Tyr-tRNA(Tyr) + 38 Ala-tRNA(Ala) + 11 Asn-tRNA(Asn) + 9 Gln-tRNA(Gln) + 43 Gly-tRNA(Gly) + 30 Lys-tRNA(Lys) + 8 Phe-tRNA(Phe) + 15 Pro-tRNA(Pro) + 19 Ser-tRNA(Ser) + 15 Thr-tRNA(Thr) + 15 Asp-tRNA(Asp) + 6 s_0428 + 24 s_0748 → 1410 H+ + 705 ADP + 1410 phosphate + 705 GDP + 36 tRNA(Val), cytoplasmic + 22 tRNA(Ile), cytoplasmic + 23 tRNA(Leu), cytoplasmic + 5 tRNA(Trp), cytoplasmic + 8 tRNA(Met), cytoplasmic + 6 tRNA(Cys), cytoplasmic + 6 tRNA(His), cytoplasmic + 13 tRNA(Tyr), cytoplasmic + 38 tRNA(Ala), cytoplasmic + 11 tRNA(Asn), cytoplasmic + 9 tRNA(Gln), cytoplasmic + 43 tRNA(Gly), cytoplasmic + 30 tRNA(Lys), cytoplasmic + 8 tRNA(Phe), cytoplasmic + 15 tRNA(Pro), cytoplasmic + 19 tRNA(Ser), cytoplasmic + 15 tRNA(Thr), cytoplasmic + 15 tRNA(Asp), cytoplasmic + KLMA 80306 peptide + 6 s_1583 + 24 s_1591 in the cytoplasm. r_KLMA_80306_peptide_translation, no gene assigned.
- 1335 ATP + 2670 H2O + 1335 GTP + 51 Val-tRNA(Val) + 36 Ile-tRNA(Ile) + 53 Leu-tRNA(Leu) + 7 Trp-tRNA(Trp) + 15 Met-tRNA(Met) + 5 Cys-tRNA(Cys) + 12 His-tRNA(His) + 20 Tyr-tRNA(Tyr) + 56 Ala-tRNA(Ala) + 22 Asn-tRNA(Asn) + 14 Gln-tRNA(Gln) + 40 Gly-tRNA(Gly) + 59 Lys-tRNA(Lys) + 32 Phe-tRNA(Phe) + 30 Pro-tRNA(Pro) + 39 Ser-tRNA(Ser) + 33 Thr-tRNA(Thr) + 40 Asp-tRNA(Asp) + 36 s_0428 + 67 s_0748 → 2670 H+ + 1335 ADP + 2670 phosphate + 1335 GDP + 51 tRNA(Val), cytoplasmic + 36 tRNA(Ile), cytoplasmic + 53 tRNA(Leu), cytoplasmic + 7 tRNA(Trp), cytoplasmic + 15 tRNA(Met), cytoplasmic + 5 tRNA(Cys), cytoplasmic + 12 tRNA(His), cytoplasmic + 20 tRNA(Tyr), cytoplasmic + 56 tRNA(Ala), cytoplasmic + 22 tRNA(Asn), cytoplasmic + 14 tRNA(Gln), cytoplasmic + 40 tRNA(Gly), cytoplasmic + 59 tRNA(Lys), cytoplasmic + 32 tRNA(Phe), cytoplasmic + 30 tRNA(Pro), cytoplasmic + 39 tRNA(Ser), cytoplasmic + 33 tRNA(Thr), cytoplasmic + 40 tRNA(Asp), cytoplasmic + KLMA 80312 peptide + 36 s_1583 + 67 s_1591 in the cytoplasm. r_KLMA_80312_peptide_translation, no gene assigned.
- 1013 ATP + 2026 H2O + 1013 GTP + 42 Val-tRNA(Val) + 35 Ile-tRNA(Ile) + 47 Leu-tRNA(Leu) + 10 Trp-tRNA(Trp) + 9 Met-tRNA(Met) + 5 Cys-tRNA(Cys) + 14 His-tRNA(His) + 21 Tyr-tRNA(Tyr) + 27 Ala-tRNA(Ala) + 28 Asn-tRNA(Asn) + 19 Gln-tRNA(Gln) + 35 Gly-tRNA(Gly) + 31 Lys-tRNA(Lys) + 24 Phe-tRNA(Phe) + 20 Pro-tRNA(Pro) + 41 Ser-tRNA(Ser) + 20 Thr-tRNA(Thr) + 20 Asp-tRNA(Asp) + 18 s_0428 + 40 s_0748 → 2026 H+ + 1013 ADP + 2026 phosphate + 1013 GDP + 42 tRNA(Val), cytoplasmic + 35 tRNA(Ile), cytoplasmic + 47 tRNA(Leu), cytoplasmic + 10 tRNA(Trp), cytoplasmic + 9 tRNA(Met), cytoplasmic + 5 tRNA(Cys), cytoplasmic + 14 tRNA(His), cytoplasmic + 21 tRNA(Tyr), cytoplasmic + 27 tRNA(Ala), cytoplasmic + 28 tRNA(Asn), cytoplasmic + 19 tRNA(Gln), cytoplasmic + 35 tRNA(Gly), cytoplasmic + 31 tRNA(Lys), cytoplasmic + 24 tRNA(Phe), cytoplasmic + 20 tRNA(Pro), cytoplasmic + 41 tRNA(Ser), cytoplasmic + 20 tRNA(Thr), cytoplasmic + 20 tRNA(Asp), cytoplasmic + KLMA 80317 peptide + 18 s_1583 + 40 s_1591 in the cytoplasm. r_KLMA_80317_peptide_translation, no gene assigned.
- 1143 ATP + 2286 H2O + 1143 GTP + 35 Val-tRNA(Val) + 34 Ile-tRNA(Ile) + 57 Leu-tRNA(Leu) + 7 Trp-tRNA(Trp) + 14 Met-tRNA(Met) + 3 Cys-tRNA(Cys) + 10 His-tRNA(His) + 26 Tyr-tRNA(Tyr) + 39 Ala-tRNA(Ala) + 26 Asn-tRNA(Asn) + 18 Gln-tRNA(Gln) + 40 Gly-tRNA(Gly) + 41 Lys-tRNA(Lys) + 20 Phe-tRNA(Phe) + 34 Pro-tRNA(Pro) + 40 Ser-tRNA(Ser) + 31 Thr-tRNA(Thr) + 32 Asp-tRNA(Asp) + 18 s_0428 + 46 s_0748 → 2286 H+ + 1143 ADP + 2286 phosphate + 1143 GDP + 35 tRNA(Val), cytoplasmic + 34 tRNA(Ile), cytoplasmic + 57 tRNA(Leu), cytoplasmic + 7 tRNA(Trp), cytoplasmic + 14 tRNA(Met), cytoplasmic + 3 tRNA(Cys), cytoplasmic + 10 tRNA(His), cytoplasmic + 26 tRNA(Tyr), cytoplasmic + 39 tRNA(Ala), cytoplasmic + 26 tRNA(Asn), cytoplasmic + 18 tRNA(Gln), cytoplasmic + 40 tRNA(Gly), cytoplasmic + 41 tRNA(Lys), cytoplasmic + 20 tRNA(Phe), cytoplasmic + 34 tRNA(Pro), cytoplasmic + 40 tRNA(Ser), cytoplasmic + 31 tRNA(Thr), cytoplasmic + 32 tRNA(Asp), cytoplasmic + KLMA 80318 peptide + 18 s_1583 + 46 s_1591 in the cytoplasm. r_KLMA_80318_peptide_translation, no gene assigned.
- 127 ATP + 254 H2O + 127 GTP + 3 Val-tRNA(Val) + 6 Ile-tRNA(Ile) + 6 Leu-tRNA(Leu) + 2 Trp-tRNA(Trp) + 4 Met-tRNA(Met) + 2 His-tRNA(His) + 3 Tyr-tRNA(Tyr) + 5 Ala-tRNA(Ala) + 2 Asn-tRNA(Asn) + 3 Gln-tRNA(Gln) + 2 Gly-tRNA(Gly) + 6 Lys-tRNA(Lys) + 4 Phe-tRNA(Phe) + 7 Pro-tRNA(Pro) + 4 Ser-tRNA(Ser) + 3 s_0428 + s_0748 → 254 H+ + 127 ADP + 254 phosphate + 127 GDP + 3 tRNA(Val), cytoplasmic + 6 tRNA(Ile), cytoplasmic + 6 tRNA(Leu), cytoplasmic + 2 tRNA(Trp), cytoplasmic + 4 tRNA(Met), cytoplasmic + 2 tRNA(His), cytoplasmic + 3 tRNA(Tyr), cytoplasmic + 5 tRNA(Ala), cytoplasmic + 2 tRNA(Asn), cytoplasmic + 3 tRNA(Gln), cytoplasmic + 2 tRNA(Gly), cytoplasmic + 6 tRNA(Lys), cytoplasmic + 4 tRNA(Phe), cytoplasmic + 7 tRNA(Pro), cytoplasmic + 4 tRNA(Ser), cytoplasmic + KLMA 80322 peptide + 3 s_1583 + s_1591 in the cytoplasm. r_KLMA_80322_peptide_translation, no gene assigned.